Amino sugar and nucleotide sugar metabolism - Pseudomonas aeruginosa PAO581
KEGG pathway paeo00520
Organism: Pseudomonas aeruginosa PAO581 (Prokaryotes > Bacteria > other Gammaproteobacteria > Pseudomonas)
Derived from the reference map by orthology, which does not show that the pathway is active here.
Class: Metabolism > Glycan biosynthesis and metabolism

UDP-MurNAc biosynthesis, Fru-6P => UDP-MurNAc (module M00995, complete in this genome):
1) D-Fructose 6-phosphate => D-Glucosamine 6-phosphate. L-Glutamine + D-Fructose 6-phosphate <=> L-Glutamate + D-Glucosamine 6-phosphate (R00768, EC 2.6.1.16). Catalysed by glutamine---fructose-6-phosphate transaminase (isomerizing): M801_3748, glmS (M801_5601).
2) D-Glucosamine 6-phosphate <=> alpha-D-Glucosamine 1-phosphate. alpha-D-Glucosamine 1-phosphate <=> D-Glucosamine 6-phosphate (R02060, EC 5.4.2.10). Catalysed by phosphoglucosamine mutase: glmM (M801_4779).
3) alpha-D-Glucosamine 1-phosphate => N-Acetyl-alpha-D-glucosamine 1-phosphate. Acetyl-CoA + alpha-D-Glucosamine 1-phosphate <=> CoA + N-Acetyl-alpha-D-glucosamine 1-phosphate (R05332, EC 2.3.1.157). Catalysed by bifunctional UDP-N-acetylglucosamine pyrophosphorylase / glucosamine-1-phosphate N-acetyltransferase: glmU (M801_5604).
4) N-Acetyl-alpha-D-glucosamine 1-phosphate => UDP-N-acetyl-alpha-D-glucosamine. UTP + N-Acetyl-alpha-D-glucosamine 1-phosphate <=> Diphosphate + UDP-N-acetyl-alpha-D-glucosamine (R00416, EC 2.7.7.23). Catalysed by bifunctional UDP-N-acetylglucosamine pyrophosphorylase / glucosamine-1-phosphate N-acetyltransferase: glmU.
5) UDP-N-acetyl-alpha-D-glucosamine => UDP-N-acetyl-3-(1-carboxyvinyl)-D-glucosamine. Phosphoenolpyruvate + UDP-N-acetyl-alpha-D-glucosamine <=> UDP-N-acetyl-3-(1-carboxyvinyl)-D-glucosamine + Orthophosphate (R00660, EC 2.5.1.7). Catalysed by UDP-N-acetylglucosamine 1-carboxyvinyltransferase: murA (M801_4460).
6) UDP-N-acetyl-3-(1-carboxyvinyl)-D-glucosamine => UDP-N-acetylmuramate. UDP-N-acetylmuramate + NAD+ <=> UDP-N-acetyl-3-(1-carboxyvinyl)-D-glucosamine + NADH + H+ (R03191, EC 1.3.1.98). Catalysed by UDP-N-acetylmuramate dehydrogenase: murB (M801_2947). Alternatively: UDP-N-acetylmuramate + NADP+ <=> UDP-N-acetyl-3-(1-carboxyvinyl)-D-glucosamine + NADPH + H+ (R03192, EC 1.3.1.98). Catalysed by UDP-N-acetylmuramate dehydrogenase: murB.

UDP-MurNAc biosynthesis, anhMurNAc => UDP-MurNAc (module M00996, complete in this genome):
1) 1,6-Anhydro-N-acetyl-beta-muramate => N-Acetylmuramic acid 6-phosphate. ATP + 1,6-Anhydro-N-acetyl-beta-muramate + H2O <=> ADP + N-Acetylmuramic acid 6-phosphate (R12755, EC 2.7.1.170). Catalysed by anhydro-N-acetylmuramic acid kinase: anmK (M801_680).
2) N-Acetylmuramic acid 6-phosphate => N-Acetylmuramate. N-Acetylmuramic acid 6-phosphate + H2O <=> N-Acetylmuramate + Orthophosphate (R11785, EC 3.1.3.105). Catalysed by N-acetyl-D-muramate 6-phosphate phosphatase: gph (M801_3148).
3) N-Acetylmuramate => N-Acetylmuramic acid alpha-1-phosphate. N-Acetylmuramate + ATP <=> N-Acetylmuramic acid alpha-1-phosphate + ADP (R11024, EC 2.7.1.221). Catalysed by N-acetylmuramate 1-kinase: M801_611.
4) N-Acetylmuramic acid alpha-1-phosphate => UDP-N-acetylmuramate. N-Acetylmuramic acid alpha-1-phosphate + UTP <=> UDP-N-acetylmuramate + Diphosphate (R11025, EC 2.7.7.99). Catalysed by N-acetyl-alpha-D-muramate 1-phosphate uridylyltransferase: M801_612.

UDP-Glc biosynthesis, Glc => UDP-Glc (module M00549, complete in this genome):
1) alpha-D-Glucose => alpha-D-Glucose 6-phosphate. ATP + alpha-D-Glucose <=> ADP + alpha-D-Glucose 6-phosphate (R01786, EC 2.7.1.2). Catalysed by glucokinase: glk (M801_3169).
2) alpha-D-Glucose 6-phosphate <=> D-Glucose 1-phosphate. D-Glucose 1-phosphate <=> alpha-D-Glucose 6-phosphate (R00959, EC 5.4.2.2). Catalysed by phosphomannomutase / phosphoglucomutase: algC (M801_5367).
3) D-Glucose 1-phosphate <=> UDP-glucose. UTP + D-Glucose 1-phosphate <=> Diphosphate + UDP-glucose (R00289, EC 2.7.7.9). Catalysed by UTP--glucose-1-phosphate uridylyltransferase: galU (M801_2086).

GDP-Man biosynthesis, Fru-6P => GDP-Man (module M01000, complete in this genome):
1) D-Fructose 6-phosphate <=> D-Mannose 6-phosphate. D-Mannose 6-phosphate <=> D-Fructose 6-phosphate (R00772, EC 5.3.1.8). Catalysed by mannose-1-phosphate guanylyltransferase / mannose-6-phosphate isomerase: M801_3539, M801_2303, M801_5505.
2) D-Mannose 6-phosphate <=> D-Mannose 1-phosphate (R01818, EC 5.4.2.8). Catalysed by phosphomannomutase / phosphoglucomutase: algC.
3) D-Mannose 1-phosphate <=> GDP-mannose. GTP + D-Mannose 1-phosphate <=> Diphosphate + GDP-mannose (R00885, EC 2.7.7.13). Catalysed by mannose-1-phosphate guanylyltransferase / mannose-6-phosphate isomerase: M801_3539, M801_2303, M801_5505.

Further reactions:
  UDP-glucose => UDP-glucuronate. UDP-glucose + H2O + 2 NAD+ <=> UDP-glucuronate + 2 NADH + 2 H+ (R00286, EC 1.1.1.22). Catalysed by UDPglucose 6-dehydrogenase: M801_2085, M801_3547.
  UDP-glucose <=> UDP-alpha-D-galactose (R00291, EC 5.1.3.2). Catalysed by UDP-glucose 4-epimerase: M801_4063, galE (M801_1424).
  Chitin => N-Acetyl-D-glucosamine. Chitin + H2O <=> N-Acetyl-D-glucosamine + Chitin (R01206, EC 3.2.1.14). Catalysed by chitinase: chiA (M801_2372).
  N-Acetyl-D-glucosamine 6-phosphate => D-Glucosamine 6-phosphate. N-Acetyl-D-glucosamine 6-phosphate + H2O <=> D-Glucosamine 6-phosphate + Acetate (R02059, EC 3.5.1.25). Catalysed by N-acetylglucosamine-6-phosphate deacetylase: nagA (M801_3747).
  N-Acetyl-D-glucosamine => N-Acetyl-D-glucosamine 6-phosphate. Protein N(pi)-phospho-L-histidine + N-Acetyl-D-glucosamine <=> Protein histidine + N-Acetyl-D-glucosamine 6-phosphate (R05199, EC 2.7.1.193). Catalysed by N-acetylglucosamine PTS system EIICBA or EIICB component: nagE (M801_3750).
  N-Acetyl-D-glucosamine => N-Acetyl-alpha-D-glucosamine 1-phosphate. N-Acetyl-D-glucosamine + ATP <=> N-Acetyl-alpha-D-glucosamine 1-phosphate + ADP (R08968, EC 2.7.1.162, 2.7.1.-). Catalysed by N-acetylmuramate 1-kinase: M801_611.
  Chitin => Chitobiose. Chitin + H2O <=> Chitobiose + Chitin (R02334, EC 3.2.1.14). Catalysed by chitinase: chiA.
  Chitobiose => N-Acetyl-D-glucosamine. Chitobiose + H2O <=> 2 N-Acetyl-D-glucosamine (R00022, EC 3.2.1.52). Catalysed by beta-N-acetylhexosaminidase: M801_2976.
  alpha-D-Glucose 6-phosphate <=> beta-D-Fructose 6-phosphate (R02740, EC 5.3.1.9). Catalysed by glucose-6-phosphate isomerase: M801_4761.
  alpha-D-Glucose 6-phosphate <=> D-Fructose 6-phosphate (R13199, EC 5.3.1.9). Catalysed by glucose-6-phosphate isomerase: M801_4761.
  GDP-mannose => GDP-D-mannuronate. GDP-mannose + H2O + 2 NAD+ <=> GDP-D-mannuronate + 2 NADH + 2 H+ (R00880, EC 1.1.1.132). Catalysed by GDP-mannose 6-dehydrogenase: algD (M801_3528).

Other genes on the map:
  M801_3135: nucleotide sugar dehydrogenase family protein [K13015; EC 1.1.1.136]
  wbpB (M801_3134): lipopolysaccaride biosynthesis protein wbpB [K13016; EC 1.1.1.335]
  wbpE (M801_3131): UDP-2-acetamido-2-dideoxy-d-ribo-hex-3-uluronic acid transaminase, wbpE [K13017; EC 2.6.1.98]
  wlbB (M801_3132): lipopolysaccharides biosynthesis acetyltransferase [K13018; EC 2.3.1.201]
  M801_3125: UDP-N-acetylglucosamine 2-epimerase [K13019; EC 5.1.3.23]
  M801_3542: 3-beta hydroxysteroid dehydrogenase/isomerase family protein [K10011; EC 2.1.2.13, 1.1.1.305]
  M801_3540: aminotransferase class I and II family protein [K07806; EC 2.6.1.87]
  M801_3541: glycosyl transferase 2 family protein [K10012; EC 2.4.2.53]
  M801_3543: putative 4-deoxy-4-formamido-L-arabinose-phosphoundecaprenol deformylase ArnD [K13014; EC 3.5.1.-]
  gmd (M801_5506): GDP-mannose 4,6-dehydratase [K01711; EC 4.2.1.47]
  M801_5507: 3-beta hydroxysteroid dehydrogenase/isomerase family protein [K15856; EC 1.1.1.281]
  M801_5280: 2Fe-2S iron-sulfur cluster binding domain protein [K00523; EC 1.17.1.1]

Modules complete in this genome:
  UDP-Glc biosynthesis, Glc => UDP-Glc (M00549)
  UDP-GlcNAc biosynthesis, prokaryotes, Fru-6P => UDP-GlcNAc (M00909)
  UDP-MurNAc biosynthesis, Fru-6P => UDP-MurNAc (M00995)
  UDP-MurNAc biosynthesis, anhMurNAc => UDP-MurNAc (M00996)
  GDP-Man biosynthesis, Fru-6P => GDP-Man (M01000)
